GCF_001422865 (apachecolab/GEM-Generation-Pipeline): Tyrosine, Tryptophan, and Phenylalanine Metabolism
Organism: an organism or community that the file does not name
19 reactions and 18 genes.
The model file names no subsystems; reactions are grouped by the subsystem or pathway that their identifiers have in BiGG, VMH, KEGG or MetaCyc, so a group may be only a fragment of its pathway.

1. Aldehyde dehydrogenase  indole 3 acetaldehyde  NADP (ALDD20y), EC 1.2.1.5
   H2O + Indole 3 acetaldehyde + NADP+ => 2 H+ + Indole 3 acetate + NADPH  (cytosol)
   Genes: WP_055964450.1

2. Anthranilate phosphoribosyltransferase (ANPRT), EC 2.4.2.18
   Anthranilate + 5-Phospho-alpha-D-ribose 1-diphosphate => Diphosphate + N-(5-Phospho-D-ribosyl)anthranilate  (cytosol)
   Genes: WP_056576324.1

3. Phosphoribosylanthranilate isomerase (irreversible) (PRAIi), EC 5.3.1.24
   N-(5-Phospho-D-ribosyl)anthranilate => 1-(2-Carboxyphenylamino)-1-deoxy-D-ribulose 5-phosphate  (cytosol)
   Genes: WP_055965809.1

4. Indole-3-glycerol-phosphate synthase (IGPS), EC 4.1.1.48
   1-(2-Carboxyphenylamino)-1-deoxy-D-ribulose 5-phosphate + H+ => C'-(3-Indolyl)-glycerol 3-phosphate + CO2 + H2O  (cytosol)
   Genes: WP_055965843.1

5. Tryptophan synthase (indoleglycerol phosphate) (TRPS1), EC 4.2.1.20
   C'-(3-Indolyl)-glycerol 3-phosphate + L-Serine => Glyceraldehyde 3-phosphate + H2O + L-Tryptophan  (cytosol)
   Genes: WP_055965846.1 and WP_056576403.1

6. Tryptophan synthase (indoleglycerol phosphate) (TRPS3), EC 4.1.2.8, 4.2.1.20
   C'-(3-Indolyl)-glycerol 3-phosphate => Glyceraldehyde 3-phosphate + Indole  (cytosol)
   Genes: WP_055965846.1 and WP_056576403.1

7. Tryptophan synthase (indole) (TRPS2), EC 4.2.1.122, 4.2.1.20
   Indole + L-Serine => H2O + L-Tryptophan  (cytosol)
   Genes: WP_055965846.1 and WP_056576403.1

8. 3-deoxy-D-arabino-heptulosonate 7-phosphate synthetase (DDPA), EC 2.5.1.54
   D-Erythrose 4-phosphate + H2O + Phosphoenolpyruvate => 2-Dehydro-3-deoxy-D-arabino-heptonate 7-phosphate + Phosphate  (cytosol)
   Genes: WP_055965727.1

9. 3-dehydroquinate synthase (DHQS), EC 4.2.3.4
   2-Dehydro-3-deoxy-D-arabino-heptonate 7-phosphate => 3-Dehydroquinate + Phosphate  (cytosol)
   Genes: WP_056577537.1

10. 3-dehydroquinate dehydratase, irreversible (DHQTi), EC 4.2.1.10
   3-Dehydroquinate => 3-Dehydroshikimate + H2O  (cytosol)
   Genes: WP_082480356.1 or WP_082480578.1

11. Shikimate dehydrogenase (SHK3Dr), EC 1.1.1.25, 1.1.1.282
   3-Dehydroshikimate + H+ + NADPH <=> NADP+ + Shikimate  (cytosol)
   Genes: WP_235497776.1

12. Shikimate kinase (SHKK), EC 2.7.1.71
   ATP + Shikimate => ADP + H+ + Shikimate 5-phosphate  (cytosol)
   Genes: WP_055970437.1

13. 3-phosphoshikimate 1-carboxyvinyltransferase (PSCVT), EC 2.5.1.19
   Phosphoenolpyruvate + Shikimate 5-phosphate <=> 5-O-(1-Carboxyvinyl)-3-phosphoshikimate + Phosphate  (cytosol)
   Genes: WP_056576646.1

14. Chorismate synthase (CHORS), EC 4.2.3.5
   5-O-(1-Carboxyvinyl)-3-phosphoshikimate => Chorismate + Phosphate  (cytosol)
   Genes: WP_055970439.1

15. Chorismate mutase (CHORM), EC 5.4.99.5
   Chorismate => Prephenate  (cytosol)
   Genes: WP_055969308.1 or WP_156364696.1

16. Prephenate dehydrogenase (PPND), EC 1.3.1.12
   NAD+ + Prephenate => 3-(4-Hydroxyphenyl)pyruvate + CO2 + NADH  (cytosol)
   Genes: WP_056573226.1 or WP_156364696.1

17. Tyrosine transaminase (TYRTA), EC 2.6.1.1, 2.6.1.5, 2.6.1.57, 2.6.1.9
   2-Oxoglutarate + L-Tyrosine <=> 3-(4-Hydroxyphenyl)pyruvate + L-Glutamate  (cytosol)
   Genes: WP_055965783.1

18. Phenylalanine transaminase (PHETA1), EC 2.6.1.1, 2.6.1.5, 2.6.1.57, 2.6.1.9
   2-Oxoglutarate + L-Phenylalanine <=> L-Glutamate + Phenylpyruvate  (cytosol)
   Genes: WP_055965783.1

19. Prephenate dehydratase (PPNDH), EC 4.2.1.51, 4.2.1.91
   H+ + Prephenate => CO2 + H2O + Phenylpyruvate  (cytosol)
   Genes: WP_055969308.1

Genes: WP_055964450.1, WP_056576324.1, WP_055969308.1, WP_156364696.1, WP_055970439.1, WP_055965727.1, WP_056577537.1, WP_082480356.1, WP_082480578.1, WP_055965843.1, WP_055965783.1, WP_056573226.1, WP_055965809.1, WP_056576646.1, WP_235497776.1, WP_055970437.1, WP_055965846.1, WP_056576403.1